nitric oxide biosynthesis I (plants) in Phenylobacterium zucineum
Subsystem of Phenylobacterium-zucineum (paromita98/RECONSTRUCTION-OF-GENOME-SCALE-METABOLIC-MODEL), a genome-scale metabolic model of Phenylobacterium zucineum. It holds 4 reactions and 3 genes.

1. L-Arginine,NADPH:oxygen oxidoreductase (nitric-oxide-forming) (rxn00399_c0), EC 1.14.13.39
   3 O2 + NADPH + 2 L-Arginine -> H+ + 2 H2O + NADP + 2 Citrulline + 2 NO  (cytosol)
   Genes: NC_011144_1_2022745_2020868 or NC_011144_1_2391015_2392367 or NC_011144_1_774290_772980

2. L-Arginine,NADPH:oxygen oxidoreductase (N-(omega)-hydroxyarginine-forming) (rxn00400_c0), EC 1.14.13.39
   H+ + O2 + NADPH + L-Arginine -> H2O + NADP + N-(omega)-Hydroxyarginine  (cytosol)
   Genes: NC_011144_1_2022745_2020868 or NC_011144_1_2391015_2392367 or NC_011144_1_774290_772980

3. N-(omega)-Hydroxyarginine,NADPH:oxygen oxidoreductase (rxn00082_c0), EC 1.14.13.39
   2 O2 + NADPH + 2 N-(omega)-Hydroxyarginine -> H+ + 2 H2O + NADP + 2 Citrulline + 2 NO  (cytosol)
   Genes: NC_011144_1_2022745_2020868 or NC_011144_1_2391015_2392367 or NC_011144_1_774290_772980

4. L-Arginine,NADPH:oxygen oxidoreductase (nitric-oxide-forming) (rxn14058_c0), EC 1.14.13.39
   H+ + 4 O2 + 3 NADPH + 2 L-Arginine -> 4 H2O + 3 NADP + 2 Citrulline + 2 NO  (cytosol)
   Genes: NC_011144_1_2022745_2020868 or NC_011144_1_2391015_2392367 or NC_011144_1_774290_772980

Genes: NC_011144_1_2022745_2020868, NC_011144_1_2391015_2392367, NC_011144_1_774290_772980